Cardiolipin Biosynthesis CL(a-13:0/14:0/15:0/23:0) (SMP0230546)

Organism: Homo sapiens
Category: Metabolite Pathway / Metabolic

Summary:
Cardiolipin (CL) is an important component of the inner mitochondrial membrane where it constitutes about 20% of the total lipid composition. It is essential for the optimal function of numerous enzymes that are involved in mitochondrial energy metabolism (Wikipedia). Cardiolipin biosynthesis occurs mainly in the mitochondria, but there also exists an alternative synthesis route for CDP-diacylglycerol that takes place in the endoplasmic reticulum. This second route may supplement this pathway. All membrane-localized enzymes are coloured dark green in the image. First, dihydroxyacetone phosphate (or glycerone phosphate) from glycolysis is used by the cytosolic enzyme glycerol-3-phosphate dehydrogenase [NAD(+)] to synthesize sn-glycerol 3-phosphate. Second, the mitochondrial outer membrane enzyme glycerol-3-phosphate acyltransferase esterifies an acyl-group to the sn-1 position of sn-glycerol 3-phosphate to form 1-acyl-sn-glycerol 3-phosphate (lysophosphatidic acid or LPA). Third, the enzyme 1-acyl-sn-glycerol-3-phosphate acyltransferase converts LPA into phosphatidic acid (PA or 1,2-diacyl-sn-glycerol 3-phosphate) by esterifying an acyl-group to the sn-2 position of the glycerol backbone. PA is then transferred to the inner mitochondrial membrane to continue cardiolipin synthesis. Fourth, magnesium-dependent phosphatidate cytidylyltransferase catalyzes the conversion of PA into CDP-diacylglycerol. Fifth, CDP-diacylglycerol--glycerol-3-phosphate 3-phosphatidyltransferase synthesizes phosphatidylglycerophosphate (PGP). Sixth, phosphatidylglycerophosphatase and protein-tyrosine phosphatase dephosphorylates PGP to form phosphatidylglycerol (PG). Last, cardiolipin synthase catalyzes the synthesis of cardiolipin by transferring a phosphatidyl group from a second CDP-diacylglycerol to PG. It requires a divalent metal cation cofactor.

Reactions among these elements:
1. Dihydroxyacetone phosphate + NADH => Glycerol 3-phosphate + NAD; catalysed by Glycerol-3-phosphate dehydrogenase [NAD(+)], cytoplasmic (GPD1)
2. Anteisotridecanoyl-CoA + Glycerol 3-phosphate => Coenzyme A + LysoPA(a-13:0/0:0); catalysed by Glycerol-3-phosphate acyltransferase (GPAM)

Proteins:
Glycerol-3-phosphate dehydrogenase [NAD(+)], cytoplasmic (GPD1, P21695); 1-Acyl-sn-glycerol-3-phosphate acyltransferase epsilon (AGPAT5, Q9NUQ2); Phosphatidate cytidylyltransferase 2 (CDS2, O95674); CDP-diacylglycerol--glycerol-3-phosphate 3-phosphatidyltransferase, mitochondrial (PGS1, Q32NB8); Phosphatidylglycerophosphatase and protein-tyrosine phosphatase 1 (PTPMT1, Q8WUK0); Cardiolipin synthase (CRLS1, Q9UJA2); Glycerol-3-phosphate acyltransferase

Genes in the diagram:
GPAM

Metabolites:
Anteisotridecanoyl-CoA; Coenzyme A; Cytidine monophosphate; Cytidine triphosphate; Dihydroxyacetone phosphate; Glycerol 3-phosphate; Hydrogen Ion; LysoPA(a-13:0/0:0); NAD; NADH; PG(16:0/16:0); Phosphate; Pyrophosphate; Tetradecanoyl-CoA ; Water

References:
PMID 16678169, PMID 21173190, PMID 22409430, PMID 18238778, PMID 16460752, PMID 24549054, PMID 7772607, PMID 14702039, PMID 17974005